Phenylalanine, tyrosine and tryptophan biosynthesis in Bartonella henselae
Subsystem of 38323.36 (emmamglass/PATHGENN), a genome-scale metabolic model of Bartonella henselae. It holds 12 reactions and 15 genes.
The model file names no subsystems; reactions are grouped by the subsystem or pathway that their identifiers have in BiGG, VMH, KEGG or MetaCyc, so a group may be only a fragment of its pathway.
Gene identifiers with a prefix, such as tig:THII_0952, appear to be sequence matches in KEGG and can belong to other species.

1. Shikimate 5-Dehydrogenase (rxn27110_c), EC 1.1.1.25, 1.1.1.282
   Shikimate + NADP <-> 3-Dehydroshikimate + NADPH + H+  (cytosol)
   Genes: tig:THII_0952 or bhe:BH00030 or ptp:RCA23_c30470

2. 3-DEHYDROQUINATE-DEHYDRATASE-RXN (rxn30580_c), EC 4.2.1.10
   5-Dehydroquinate <-> H2O + 3-Dehydroshikimate  (cytosol)
   Genes: bhe:BH01210

3. L-Arogenate hydro-lyase (decarboxylating) (rxn19253_c), EC 4.2.1.51, 4.2.1.91
   Pretyrosine + H+ -> L-Phenylalanine + H2O + CO2  (cytosol)
   Genes: pub:SAR11_1068 or bapi:BBC0122_001050 or bhe:BH02350

4. Arogenate dehydrogenase (rxn27772_c), EC 1.3.1.43, 1.3.1.79
   NAD + Pretyrosine -> NADH + CO2 + L-Tyrosine  (cytosol)
   Genes: bhe:BH16210

5. Dahpsyn-Rxn.N (rxn38069_c), EC 2.5.1.54, 4.1.2.15
   H2O + Phosphoenolpyruvate + D-Erythrose4-phosphate -> Phosphate + DAHP  (cytosol)
   Genes: bhe:BH06440

6. 3-Dehydroquinate-Synthase-Rxn.D (rxn32559_c), EC 4.2.3.4
   DAHP -> 5-Dehydroquinate + Phosphate  (cytosol)
   Genes: bhe:BH16370

7. ATP:shikimate 3-phosphotransferase (rxn38710_c), EC 2.7.1.71
   ATP + Shikimate <-> ADP + H+ + 3-phosphoshikimate  (cytosol)
   Genes: sesp:BN6_63310 or bhe:BH16360

8. 3-Phosphoshikimate 1-Carboxyvinyltransferase (rxn33166_c), EC 2.5.1.19
   3-phosphoshikimate + Phosphoenolpyruvate -> 5-O--1-Carboxyvinyl-3-phosphoshikimate + Phosphate  (cytosol)
   Genes: bhe:BH00950

9. Chorismate Synthase (rxn32460_c), EC 4.2.3.5
   5-O--1-Carboxyvinyl-3-phosphoshikimate -> Phosphate + Chorismate  (cytosol)
   Genes: bhe:BH04320

10. Chorismate Mutase (rxn33299_c), EC 5.4.99.5
   Chorismate -> Prephenate  (cytosol)
   Genes: bhn:PRJBM_01587

11. Prephenate Dehydratase (rxn33346_c), EC 4.2.1.51, 4.2.1.91
   Prephenate + H+ -> Phenylpyruvate + H2O + CO2  (cytosol)
   Genes: pub:SAR11_1068 or bapi:BBC0122_001050 or bhe:BH02350

12. Prephenate Dehydrogenase (rxn33078_c), EC 1.3.1.12
   NAD + Prephenate -> NADH + CO2 + p-hydroxyphenylpyruvate  (cytosol)
   Genes: bhe:BH16210